A KEGG organism pathway
Organism: Chlamydia pneumoniae J138 (Prokaryotes > Bacteria > Chlamydiota > Chlamydia)
The steps and any description are KEGG's general ones. This genome's genes are matched to them by orthology.

[Genes]
- murC_ddlA: muramate-Ala ligase/D-Ala-D-Ala ligase [K01921; EC 6.3.2.4]
- murF: muramoyl-DAP ligase [K01929; EC 6.3.2.10]
- mraY: muramoyl-pentapeptide transferase [K01000; EC 2.7.8.13]
- murG: peptidoglycan transferase [K02563; EC 2.4.1.227]

This pathway is Vancomycin resistance - Chlamydia pneumoniae J138.
KEGG pathway cpj01502
Class: Human Diseases > Drug resistance: antimicrobial
